A KEGG organism pathway
Organism: Chlamydia trachomatis J/6276tet1 (Prokaryotes > Bacteria > Chlamydiota > Chlamydia)
Genes are placed on KEGG's reference pathway by orthology. The organism may not use every step.

Interactions and regulation (reference wiring, genes placed by orthology):
CTJTET1_02820 [lpxA] activates KDO2-lipid A.

Genes:
CTJTET1_01390: N-acetylmuramoyl-L-alanine amidase [K01448; EC 3.5.1.28]
CTJTET1_04570: DO Serine protease [K04771; EC 3.4.21.107]
CTJTET1_02820: UDP-N-acetylglucosamine acyltransferase [K00677; EC 2.3.1.129]

The pathway described above: Cationic antimicrobial peptide (CAMP) resistance - Chlamydia trachomatis J/6276tet1
KEGG pathway ctjt01503
Class: Human Diseases > Drug resistance: antimicrobial

Cationic antimicrobial peptides (CAMPs) play an important role in host defense against microbial infection and are key components of the innate immune response. These are found among all classes of life ranging from prokaryotes to humans. In addition to the natural peptides, thousands of synthetic variants have been produced. CAMPs weaken the integrity of the bacterial inner and outer membranes and subsequently kill bacterial cells. On the other hand, bacteria have developed a number of mechanisms against CAMPs. These resistance mechanisms include decreased affinity to CAMPs by substitution of anionic cell surface constituents with cationic molecules; biosynthesis and crosslinking of cell envelope components; external trapping mechanisms that bind or neutralize the CAMPs by direct secretion of proteins, or the release of CAMPs binding molecules from the host cell surface; membrane efflux pumps; and production of peptidases.
